Path2Models BMID000000140913: C5-Branched dibasic acid metabolism
Organism: Francisella tularensis subsp. tularensis TIGB03
2 reactions and 3 genes.
The model assigns no subsystems; reactions are grouped by the KEGG pathway of their KEGG reaction, so a group may be only a fragment of its pathway. Arrows are two-way because the pipeline did not curate directions.

- H(+) + 2 pyruvate ⇌ CO(2) + 2-acetyllactate in the intracellular. pyruvate:pyruvate acetaldehydetransferase (decarboxylating) (EC 2.2.1.6, 4.1.3.18), encoded by FTU_0686.
- CoA + itaconate(2-) + ATP ⇌ itaconyl-CoA(5-) + ADP + phosphate in the intracellular. Itaconate:CoA ligase (ADP-forming) (EC 6.2.1.5), encoded by FTU_0553 or FTU_0554.